One subsystem of Path2Models BMID000000140945, a genome-scale metabolic model of Streptococcus pyogenes M1 GAS: 1 reaction and 4 genes.
The model assigns no subsystems; reactions are grouped by the KEGG pathway of their KEGG reaction, so a group may be only a fragment of its pathway. Arrows are two-way because the pipeline did not curate directions.

1. Acetyl-CoA:carbon-dioxide ligase (ADP-forming), EC 6.4.1.2
   H(+) + malonyl-CoA(5-) + ADP + phosphate <=> acetyl-CoA(4-) + ATP + bicarbonate  (intracellular)
   Genes: SPy_1743 or SPy_1744 or SPy_1745 or SPy_1747

Subsystem: Tetracycline biosynthesis